A KEGG organism pathway
Organism: Alteromonas mediterranea U7 (Prokaryotes > Bacteria > other Gammaproteobacteria > Alteromonas) (part 6 of 7)
Projected from a reference pathway through KEGG orthologs, so not all of it need apply to this organism.

Further reactions:
- Folinic acid <=> 5,10-Methenyltetrahydrofolate. ATP + Folinic acid + H+ <=> ADP + Orthophosphate + 5,10-Methenyltetrahydrofolate (R02301, EC 6.3.3.2). Catalysed by 5-formyltetrahydrofolate cyclo-ligase: I876_14515.
- Tetrahydrofolate <=> 10-Formyltetrahydrofolate. L-Methionyl-tRNA + 10-Formyltetrahydrofolate <=> Tetrahydrofolate + N-Formylmethionyl-tRNA (R03940, EC 2.1.2.9). Catalysed by methionyl-tRNA formyltransferase: I876_00100, I876_01625.
- Tetrahydrofolate <=> 5,10-Methenyltetrahydrofolate. 5'-Phosphoribosylglycinamide + 5,10-Methenyltetrahydrofolate + H2O <=> 5'-Phosphoribosyl-N-formylglycinamide + Tetrahydrofolate (R04326, EC 2.1.2.2). Catalysed by phosphoribosylglycinamide formyltransferase 1: I876_10935.
- Folate <=> Tetrahydrofolate. Tetrahydrofolate + 2 NADP+ <=> Folate + 2 NADPH + 2 H+ (R00940, EC 1.5.1.3). Catalysed by dihydrofolate reductase: I876_03075.
- Dihydrofolate <=> Folate. Dihydrofolate + NADP+ <=> Folate + NADPH + H+ (R02236, EC 1.5.1.3). Catalysed by dihydrofolate reductase: I876_03075.
- L-Methionine <=> Methanethiol. O-Acetyl-L-homoserine + Methanethiol <=> L-Methionine + Acetate (R00651, EC 2.5.1.49). Catalysed by O-acetylhomoserine (thiol)-lyase: I876_11145, I876_15390.
- Thiosulfate <=> Sulfite. Thiosulfate + Cyanide ion <=> Sulfite + Thiocyanate (R01931, EC 2.8.1.1). Catalysed by thiosulfate/3-mercaptopyruvate sulfurtransferase: I876_10535; thiosulfate sulfurtransferase: I876_00325; thiosulfate sulfurtransferase: I876_15330.
- P1,P4-Bis(5'-adenosyl)tetraphosphate <=> ADP. P1,P4-Bis(5'-adenosyl)tetraphosphate + H2O <=> 2 ADP (R00125, EC 3.6.1.41). Catalysed by bis(5'-nucleosyl)-tetraphosphatase (symmetrical): apaH (I876_03780).
- AMP <=> Adenine. AMP + H2O <=> Adenine + D-Ribose 5-phosphate (R00182, EC 3.2.2.4). Catalysed by pyrimidine/purine-5'-nucleotide nucleosidase: I876_04730.
- Adenosine <=> Adenine. Adenosine + Orthophosphate <=> Adenine + alpha-D-Ribose 1-phosphate (R01561, EC 2.4.2.1). Catalysed by purine-nucleoside/S-methyl-5'-thioadenosine phosphorylase / adenosine deaminase: I876_12850; purine/pyrimidine-nucleoside phosphorylase: I876_05500.
- AMP <=> Adenine. AMP + Diphosphate <=> Adenine + 5-Phospho-alpha-D-ribose 1-diphosphate (R00190, EC 2.4.2.7). Catalysed by adenine phosphoribosyltransferase: I876_12785.
- ATP <=> AMP. ATP + H2O <=> AMP + Diphosphate (R00087, EC 3.6.1.9). Catalysed by nucleoside triphosphate diphosphatase: I876_03860.
- ATP <=> 3',5'-Cyclic AMP. ATP <=> 3',5'-Cyclic AMP + Diphosphate (R00089, EC 4.6.1.1). Catalysed by adenylate cyclase: I876_02325, I876_08795; adenylate cyclase, class 1: I876_14035.
- 3',5'-Cyclic AMP <=> AMP. 3',5'-Cyclic AMP + H2O <=> AMP (R00191, EC 3.1.4.53). Catalysed by 3',5'-cyclic-AMP phosphodiesterase: I876_03285.
- dATP <=> dADP. dATP + Pyruvate <=> dADP + Phosphoenolpyruvate (R01138, EC 2.7.1.40). Catalysed by pyruvate kinase: I876_11875.
- dADP <=> dAMP. ATP + dAMP <=> ADP + dADP (R01547, EC 2.7.4.3). Catalysed by adenylate kinase: I876_12750.
- dAMP <=> Deoxyadenosine. dAMP + H2O <=> Deoxyadenosine + Orthophosphate (R02088, EC 3.1.3.89). Catalysed by 5'-deoxynucleotidase: I876_11350, I876_11405, I876_11750.
- L-Methionine <=> L-Methionine S-oxide. L-Methionine + Thioredoxin disulfide + H2O <=> L-Methionine S-oxide + Thioredoxin (R02025, EC 1.8.4.14). Catalysed by L-methionine (R)-S-oxide reductase: I876_10140.
- Cob(I)yrinate a,c diamide <=> Adenosyl cobyrinate a,c diamide. Cob(I)yrinate a,c diamide + ATP <=> Adenosyl cobyrinate a,c diamide + Triphosphate (R05220, EC 2.5.1.17). Catalysed by cob(I)alamin adenosyltransferase: I876_07875.
- 1-(5'-Phosphoribosyl)-5-amino-4-imidazolecarboxamide <=> 5-Amino-4-imidazolecarboxyamide. 1-(5'-Phosphoribosyl)-5-amino-4-imidazolecarboxamide + Diphosphate <=> 5-Amino-4-imidazolecarboxyamide + 5-Phospho-alpha-D-ribose 1-diphosphate (R04378, EC 2.4.2.7). Catalysed by adenine phosphoribosyltransferase: I876_12785.
- Hypoxanthine <=> Adenine. Adenine + H2O <=> Hypoxanthine + Ammonia (R01244, EC 3.5.4.2). Catalysed by adenine deaminase: I876_07575.
- Dimethylallyl diphosphate <=> tRNA containing 6-isopentenyladenosine. Dimethylallyl diphosphate + tRNA adenine <=> Diphosphate + tRNA containing 6-isopentenyladenosine (R01122, EC 2.5.1.75). Catalysed by tRNA dimethylallyltransferase: I876_18105.
- 3-Methyl-2-oxobutanoic acid <=> L-Valine. L-Valine + Pyruvate <=> 3-Methyl-2-oxobutanoic acid + L-Alanine (R01215, EC 2.6.1.66). Catalysed by alanine-synthesizing transaminase: I876_11340.
- 3-Methyl-2-oxobutanoic acid <=> L-Valine. L-Valine + H2O + NAD+ <=> 3-Methyl-2-oxobutanoic acid + Ammonia + NADH + H+ (R01434, EC 1.4.1.9). Catalysed by leucine dehydrogenase: I876_05650.
- 3-Methyl-2-oxobutanoic acid <=> [Dihydrolipoyllysine-residue (2-methylpropanoyl)transferase] S-(2-methylpropanoyl)dihydrolipoyllysine. 3-Methyl-2-oxobutanoic acid + Enzyme N6-(lipoyl)lysine <=> [Dihydrolipoyllysine-residue (2-methylpropanoyl)transferase] S-(2-methylpropanoyl)dihydrolipoyllysine + CO2 (R01701, EC 1.2.4.4). Catalysed by 2-oxoisovalerate dehydrogenase E1 component subunit alpha: I876_10095; 2-oxoisovalerate dehydrogenase E1 component subunit beta: I876_10100.
- 2-Oxobutanoate <=> 2-(alpha-Hydroxypropyl)thiamine diphosphate. 2-Oxobutanoate + Thiamin diphosphate <=> 2-(alpha-Hydroxypropyl)thiamine diphosphate + CO2 (R10996, EC 1.2.4.4). Catalysed by 2-oxoisovalerate dehydrogenase E1 component subunit alpha: I876_10095; 2-oxoisovalerate dehydrogenase E1 component subunit beta: I876_10100.
- 2-(alpha-Hydroxypropyl)thiamine diphosphate <=> Enzyme N6-(S-propyldihydrolipoyl)lysine. 2-(alpha-Hydroxypropyl)thiamine diphosphate + Enzyme N6-(lipoyl)lysine <=> Enzyme N6-(S-propyldihydrolipoyl)lysine + Thiamin diphosphate (R10997, EC 1.2.4.4). Catalysed by 2-oxoisovalerate dehydrogenase E1 component subunit alpha: I876_10095; 2-oxoisovalerate dehydrogenase E1 component subunit beta: I876_10100.
- (S)-3-Methyl-2-oxopentanoic acid <=> L-Isoleucine. L-Isoleucine + NAD+ + H2O <=> (S)-3-Methyl-2-oxopentanoic acid + Ammonia + NADH + H+ (R02196, EC 1.4.1.9). Catalysed by leucine dehydrogenase: I876_05650.
- (S)-3-Methyl-2-oxopentanoic acid <=> [Dihydrolipoyllysine-residue (2-methylpropanoyl)transferase] S-(2-methylbutanoyl)dihydrolipoyllysine. (S)-3-Methyl-2-oxopentanoic acid + Enzyme N6-(lipoyl)lysine <=> [Dihydrolipoyllysine-residue (2-methylpropanoyl)transferase] S-(2-methylbutanoyl)dihydrolipoyllysine + CO2 (R04225, EC 1.2.4.4). Catalysed by 2-oxoisovalerate dehydrogenase E1 component subunit alpha: I876_10095; 2-oxoisovalerate dehydrogenase E1 component subunit beta: I876_10100.
- (S)-2-Methylbutanoyl-CoA <=> [Dihydrolipoyllysine-residue (2-methylpropanoyl)transferase] S-(2-methylbutanoyl)dihydrolipoyllysine. (S)-2-Methylbutanoyl-CoA + Enzyme N6-(dihydrolipoyl)lysine <=> CoA + [Dihydrolipoyllysine-residue (2-methylpropanoyl)transferase] S-(2-methylbutanoyl)dihydrolipoyllysine (R03174, EC 2.3.1.168). Catalysed by 2-oxoisovalerate dehydrogenase E2 component (dihydrolipoyl transacylase): I876_10105.
- D-Fructose <=> D-Fructose 6-phosphate. ATP + D-Fructose <=> ADP + D-Fructose 6-phosphate (R00760, EC 2.7.1.4). Catalysed by fructokinase: I876_18015.
- D-Fructose 1-phosphate <=> Glycerone phosphate. D-Fructose 1-phosphate <=> Glycerone phosphate + D-Glyceraldehyde (R02568, EC 4.1.2.13). Catalysed by fructose-bisphosphate aldolase, class I: I876_04185.
- alpha-D-Glucose <=> beta-D-Glucose (R01602, EC 5.1.3.3). Catalysed by aldose 1-epimerase: I876_01010.
- beta-D-Glucose <=> beta-D-Glucose 6-phosphate. ATP + beta-D-Glucose <=> ADP + beta-D-Glucose 6-phosphate (R01600, EC 2.7.1.2). Catalysed by glucokinase: I876_11850.
- alpha-D-Glucose 6-phosphate <=> alpha-D-Glucose. Protein N(pi)-phospho-L-histidine + D-Glucose <=> Protein histidine + alpha-D-Glucose 6-phosphate (R02738, EC 2.7.1.199). Catalysed by sugar PTS system EIIA component: I876_07400.
- CTP <=> CMP. CTP + H2O <=> CMP + Diphosphate (R00515, EC 3.6.1.9, 3.6.1.-). Catalysed by nucleoside triphosphate diphosphatase: I876_03860; nucleoside triphosphate pyrophosphatase: I876_01190.
- CMP <=> Cytosine. CMP + H2O <=> Cytosine + D-Ribose 5-phosphate (R00510, EC 3.2.2.10). Catalysed by pyrimidine/purine-5'-nucleotide nucleosidase: I876_04730.
- Cytidine <=> Uridine. Cytidine + H2O <=> Uridine + Ammonia (R01878, EC 3.5.4.5). Catalysed by cytidine deaminase: I876_09370.
- Cytidine <=> Cytosine. Cytidine + Orthophosphate <=> Cytosine + alpha-D-Ribose 1-phosphate (R02296, EC 2.4.2.2). Catalysed by purine/pyrimidine-nucleoside phosphorylase: I876_05500.
- CMP <=> Cytidine. ATP + Cytidine <=> ADP + CMP (R00513, EC 2.7.1.48). Catalysed by uridine kinase: I876_16775.
- CMP <=> Cytidine. UTP + Cytidine <=> UDP + CMP (R00516). Catalysed by uridine kinase: I876_16775.
- CMP <=> Cytidine. GTP + Cytidine <=> GDP + CMP (R00517, EC 2.7.1.48). Catalysed by uridine kinase: I876_16775.
- CMP <=> Cytidine. dATP + Cytidine <=> dADP + CMP (R01548). Catalysed by uridine kinase: I876_16775.
- CMP <=> Cytidine. dGTP + Cytidine <=> dGDP + CMP (R02091). Catalysed by uridine kinase: I876_16775.
- CMP <=> Cytidine. dCTP + Cytidine <=> dCDP + CMP (R02371). Catalysed by uridine kinase: I876_16775.
- CMP <=> Cytidine. dUTP + Cytidine <=> dUDP + CMP (R02372). Catalysed by uridine kinase: I876_16775.
- CDP <=> CMP. ATP + CMP <=> ADP + CDP (R00512, EC 2.7.4.25). Catalysed by CMP/dCMP kinase: I876_10800.
- dCTP <=> dUTP. dCTP + H2O <=> dUTP + Ammonia (R02325, EC 3.5.4.13). Catalysed by dCTP deaminase: dcd (I876_12110).
- dUDP <=> dUMP. ATP + dUMP <=> ADP + dUDP (R02098, EC 2.7.4.9). Catalysed by dTMP kinase: tmk.
- Glutaconyl-1-CoA <=> Crotonoyl-CoA. Glutaconyl-1-CoA <=> Crotonoyl-CoA + CO2 (R03028, EC 1.3.8.6, 7.2.4.5). Catalysed by carboxybiotin decarboxylase: I876_05575.
- D-Lysine <=> 6-Amino-2-oxohexanoate. D-Lysine + 2-Oxo acid <=> 6-Amino-2-oxohexanoate + D-Amino acid (R02851, EC 2.6.1.21). Catalysed by D-alanine transaminase: I876_11285.
- L-Serine <=> D-Serine (R00589, EC 5.1.1.10). Catalysed by amino-acid racemase: I876_19080.
- L-Serine <=> Dehydroalanine. L-Serine <=> Dehydroalanine + H2O (R00590, EC 4.3.1.17). Catalysed by L-serine dehydratase: I876_10060.
- L-Serine <=> 5,10-Methylenetetrahydromethanopterin. L-Serine + 5,6,7,8-Tetrahydromethanopterin <=> 5,10-Methylenetetrahydromethanopterin + Glycine + H2O (R09099, EC 2.1.2.1). Catalysed by glycine hydroxymethyltransferase: glyA.
- Chitin <=> N-Acetyl-D-glucosamine. Chitin + H2O <=> N-Acetyl-D-glucosamine + Chitin (R01206, EC 3.2.1.14). Catalysed by chitinase: I876_04480.
- Chitin <=> Chitobiose. Chitin + H2O <=> Chitobiose + Chitin (R02334, EC 3.2.1.14). Catalysed by chitinase: I876_04480.
- Chitobiose <=> N-Acetyl-D-glucosamine. Chitobiose + H2O <=> 2 N-Acetyl-D-glucosamine (R00022, EC 3.2.1.52). Catalysed by beta-N-acetylhexosaminidase: I876_02850, I876_07870.
- Uroporphyrinogen I <=> Coproporphyrinogen I. Uroporphyrinogen I <=> Coproporphyrinogen I + 4 CO2 (R04972, EC 4.1.1.37). Catalysed by uroporphyrinogen decarboxylase: hemE.
- Heme <=> Heme O. Heme + H2O + trans,trans-Farnesyl diphosphate <=> Heme O + Diphosphate (R07411, EC 2.5.1.141). Catalysed by heme o synthase: I876_18620, I876_19110.
- Heme O <=> Heme A. Heme O + H2O + 2 Acceptor <=> Heme A + 2 Reduced acceptor (R07412, EC 1.17.99.9). Catalysed by heme a synthase: I876_19115.
- L-Proline <=> Hydroxyproline. L-Proline + 2-Oxoglutarate + Oxygen <=> Hydroxyproline + Succinate + CO2 (R01252, EC 1.14.11.2). Catalysed by prolyl 4-hydroxylase: I876_05675.
- Hydroxyproline <=> L-1-Pyrroline-3-hydroxy-5-carboxylate. Hydroxyproline + NAD+ <=> L-1-Pyrroline-3-hydroxy-5-carboxylate + NADH + H+ (R03291, EC 1.5.1.2). Catalysed by pyrroline-5-carboxylate reductase: I876_14895.
- Hydroxyproline <=> L-1-Pyrroline-3-hydroxy-5-carboxylate. Hydroxyproline + NADP+ <=> L-1-Pyrroline-3-hydroxy-5-carboxylate + NADPH + H+ (R03293, EC 1.5.1.2). Catalysed by pyrroline-5-carboxylate reductase: I876_14895.
- alpha-D-Ribose 1-phosphate <=> D-Ribose 5-phosphate (R01057, EC 5.4.2.2). Catalysed by phosphoglucomutase: I876_07340.
- UMP <=> UTP. UTP + H2O <=> UMP + Diphosphate (R00662, EC 3.6.1.9, 3.6.1.-). Catalysed by nucleoside triphosphate diphosphatase: I876_03860; nucleoside triphosphate pyrophosphatase: I876_01190; UTP pyrophosphatase: I876_06590.
- UMP <=> Uracil. UMP + Diphosphate <=> Uracil + 5-Phospho-alpha-D-ribose 1-diphosphate (R00966, EC 2.4.2.9). Catalysed by uracil phosphoribosyltransferase: I876_13875.
- UMP <=> Uridine. UTP + Uridine <=> UDP + UMP (R00967). Catalysed by uridine kinase: I876_16775.
- UMP <=> Uridine. GTP + Uridine <=> GDP + UMP (R00968, EC 2.7.1.48). Catalysed by uridine kinase: I876_16775.
- UMP <=> Uridine. ITP + Uridine <=> IDP + UMP (R00970). Catalysed by uridine kinase: I876_16775.
- UMP <=> Uridine. dGTP + Uridine <=> dGDP + UMP (R01880). Catalysed by uridine kinase: I876_16775.
- UMP <=> Uridine. dTTP + Uridine <=> dTDP + UMP (R02097). Catalysed by uridine kinase: I876_16775.
- UMP <=> Uridine. dCTP + Uridine <=> dCDP + UMP (R02327). Catalysed by uridine kinase: I876_16775.
- UMP <=> Uridine. dUTP + Uridine <=> dUDP + UMP (R02332). Catalysed by uridine kinase: I876_16775.
- UMP <=> Uracil. UMP + H2O <=> Uracil + D-Ribose 5-phosphate (R12955, EC 3.2.2.10). Catalysed by pyrimidine/purine-5'-nucleotide nucleosidase: I876_04730.
- Riboflavin <=> FMN. FMN + H2O <=> Riboflavin + Orthophosphate (R00548, EC 3.1.3.102, 3.1.3.2). Catalysed by tartrate-resistant acid phosphatase type 5: I876_08075; FMN hydrolase / 5-amino-6-(5-phospho-D-ribitylamino)uracil phosphatase: I876_00875.
- Thiamin diphosphate <=> Thiamin monophosphate. Thiamin diphosphate + H2O <=> Thiamin monophosphate + Orthophosphate (R00615, EC 3.6.1.-). Catalysed by ribosome biogenesis GTPase / thiamine phosphate phosphatase: I876_02650.
- Thiamin diphosphate <=> Thiamin triphosphate. Thiamin diphosphate + ADP <=> Thiamin triphosphate + AMP (R11319, EC 2.7.4.3). Catalysed by adenylate kinase: I876_12750.
- Inositol 1-phosphate <=> myo-Inositol. Inositol 1-phosphate + H2O <=> myo-Inositol + Orthophosphate (R01185, EC 3.1.3.25). Catalysed by myo-inositol-1(or 4)-monophosphatase: I876_13450.
- Menaquinone <=> Menaquinol. Menaquinone + H+ + NADH <=> Menaquinol + NAD+ (R02964, EC 1.6.5.2). Catalysed by NAD(P)H dehydrogenase (quinone): I876_10910.
- 4-Hydroxybenzaldehyde <=> 4-Cresol. 4-Cresol + 4 Oxidized azurin + H2O <=> 4-Hydroxybenzaldehyde + 4 Reduced azurin + 4 H+ (R02675, EC 1.17.9.1). Catalysed by 4-cresol dehydrogenase (hydroxylating) flavoprotein subunit: I876_13620.
- 2-Polyprenyl-6-methoxy-1,4-benzoquinone <=> 2-Polyprenyl-3-methyl-6-methoxy-1,4-benzoquinone. 2-Polyprenyl-6-methoxy-1,4-benzoquinone + S-Adenosyl-L-methionine <=> 2-Polyprenyl-3-methyl-6-methoxy-1,4-benzoquinone + S-Adenosyl-L-homocysteine (R08774). Catalysed by demethylmenaquinone methyltransferase / 2-methoxy-6-polyprenyl-1,4-benzoquinol methylase: I876_17445.
- 2-Polyprenyl-3-methyl-6-methoxy-1,4-benzoquinone <=> 2-Polyprenyl-3-methyl-5-hydroxy-6-methoxy-1,4-benzoquinone. 2-Polyprenyl-3-methyl-6-methoxy-1,4-benzoquinone + Reduced acceptor + Oxygen <=> 2-Polyprenyl-3-methyl-5-hydroxy-6-methoxy-1,4-benzoquinone + Acceptor + H2O (R08775, EC 1.14.13.-). Catalysed by 3-demethoxyubiquinol 3-hydroxylase: I876_07125; 3-demethoxyubiquinol 3-hydroxylase: I876_08560.
- Links Ubiquinol and Ubiquinone. 2 Ubiquinol + Oxygen + 4 H+ <=> 2 Ubiquinone + 2 H2O + 4 H+ (R11325, EC 7.1.1.7). Catalysed by cytochrome bd ubiquinol oxidase subunit I: I876_00460, I876_17405, I876_18335; cytochrome bd ubiquinol oxidase subunit II: I876_00455, I876_17410, I876_18330.
- Links Ubiquinol and Ubiquinone. 2 Ubiquinol + Oxygen + 8 H+ <=> 2 Ubiquinone + 2 H2O + 8 H+ (R11335, EC 7.1.1.3). Catalysed by cytochrome o ubiquinol oxidase subunit II: I876_18640; cytochrome o ubiquinol oxidase subunit I: I876_18635.
- Carboxynorspermidine <=> Norspermidine. Carboxynorspermidine <=> Norspermidine + CO2 (R09082, EC 4.1.1.96). Catalysed by carboxynorspermidine decarboxylase: I876_15130.
- meso-2,6-Diaminoheptanedioate <=> UDP-N-acetylmuramoyl-L-alanyl-gamma-D-glutamyl-meso-2,6-diaminopimelate. ATP + UDP-N-acetylmuramoyl-L-alanyl-D-glutamate + meso-2,6-Diaminoheptanedioate <=> ADP + Orthophosphate + UDP-N-acetylmuramoyl-L-alanyl-gamma-D-glutamyl-meso-2,6-diaminopimelate (R02788, EC 6.3.2.13). Catalysed by UDP-N-acetylmuramoyl-L-alanyl-D-glutamate--2,6-diaminopimelate ligase: I876_14720.
- UDP-N-acetylmuramoyl-L-alanyl-gamma-D-glutamyl-meso-2,6-diaminopimelate <=> UDP-N-acetylmuramoyl-L-alanyl-D-glutamyl-6-carboxy-L-lysyl-D-alanyl-D-alanine. ATP + UDP-N-acetylmuramoyl-L-alanyl-gamma-D-glutamyl-meso-2,6-diaminopimelate + D-Alanyl-D-alanine <=> ADP + Orthophosphate + UDP-N-acetylmuramoyl-L-alanyl-D-glutamyl-6-carboxy-L-lysyl-D-alanyl-D-alanine (R04617, EC 6.3.2.10). Catalysed by UDP-N-acetylmuramoyl-tripeptide--D-alanyl-D-alanine ligase: I876_14715.
- UDP-N-acetylmuramoyl-L-alanyl-D-glutamyl-6-carboxy-L-lysyl-D-alanyl-D-alanine <=> Undecaprenyl-diphospho-N-acetylmuramoyl-L-alanyl-D-glutamyl-meso-2,6-diaminopimeloyl-D-alanyl-D-alanine. UDP-N-acetylmuramoyl-L-alanyl-D-glutamyl-6-carboxy-L-lysyl-D-alanyl-D-alanine + di-trans,poly-cis-Undecaprenyl phosphate <=> UMP + Undecaprenyl-diphospho-N-acetylmuramoyl-L-alanyl-D-glutamyl-meso-2,6-diaminopimeloyl-D-alanyl-D-alanine (R05630, EC 2.7.8.13). Catalysed by phospho-N-acetylmuramoyl-pentapeptide-transferase: I876_14710.
- Undecaprenyl-diphospho-N-acetylmuramoyl-L-alanyl-D-glutamyl-meso-2,6-diaminopimeloyl-D-alanyl-D-alanine <=> Undecaprenyl-diphospho-N-acetylmuramoyl-(N-acetylglucosamine)-L-alanyl-D-glutamyl-meso-2,6-diaminopimeloyl-D-alanyl-D-alanine. Undecaprenyl-diphospho-N-acetylmuramoyl-L-alanyl-D-glutamyl-meso-2,6-diaminopimeloyl-D-alanyl-D-alanine + UDP-N-acetyl-alpha-D-glucosamine <=> Undecaprenyl-diphospho-N-acetylmuramoyl-(N-acetylglucosamine)-L-alanyl-D-glutamyl-meso-2,6-diaminopimeloyl-D-alanyl-D-alanine + UDP (R05032, EC 2.4.1.227). Catalysed by UDP-N-acetylglucosamine--N-acetylmuramyl-(pentapeptide) pyrophosphoryl-undecaprenol N-acetylglucosamine transferase: murG (I876_14695).
- UDP-glucose <=> D-Glucose 1-phosphate. UDP-glucose + H2O <=> UMP + D-Glucose 1-phosphate (R00287, EC 3.6.1.9). Catalysed by nucleoside triphosphate diphosphatase: I876_03860.
- Sucrose <=> D-Glucose 1-phosphate. Sucrose + Orthophosphate <=> D-Fructose + D-Glucose 1-phosphate (R00803, EC 2.4.1.7). Catalysed by sucrose phosphorylase: I876_10985, I876_12220.
- Sucrose <=> D-Fructose. Sucrose + Amylose <=> D-Fructose + Amylose (R01823, EC 2.4.1.4). Catalysed by amylosucrase: I876_17960.
- UDP-glucose <=> Cellulose. UDP-glucose + Cellulose <=> UDP + Cellulose (R02889, EC 2.4.1.12). Catalysed by cellulose synthase (UDP-forming): I876_16495.
- Cellobiose <=> D-Glucose. Cellobiose + H2O <=> 2 D-Glucose (R00306, EC 3.2.1.21). Catalysed by beta-glucosidase: I876_18290; beta-glucosidase: I876_18300.
- Cellodextrin <=> Cellobiose. Cellodextrin + (n-2) H2O <=> (n-2) D-Glucose + Cellobiose (R02887, EC 3.2.1.21). Catalysed by beta-glucosidase: I876_18290; beta-glucosidase: I876_18300.
- beta-D-Glucoside <=> D-Glucose. beta-D-Glucoside + H2O <=> D-Glucose + ROH (R03527, EC 3.2.1.21). Catalysed by beta-glucosidase: I876_18290; beta-glucosidase: I876_18300.
- D-Glucuronolactone <=> D-Glucarate. D-Glucuronolactone + NAD+ + 2 H2O <=> D-Glucarate + NADH + H+ (R02957, EC 1.2.1.3). Catalysed by aldehyde dehydrogenase (NAD+): I876_02825.
- Indole-3-acetaldehyde <=> Indole-3-acetate. Indole-3-acetaldehyde + NAD+ + H2O <=> Indole-3-acetate + NADH + H+ (R02678, EC 1.2.1.3). Catalysed by aldehyde dehydrogenase (NAD+): I876_02825.
- (Indol-3-yl)acetamide <=> Indole-3-acetate. (Indol-3-yl)acetamide + H2O <=> Indole-3-acetate + Ammonia (R03096, EC 3.5.1.4). Catalysed by amidase: I876_07645, I876_18760.
- L-Formylkynurenine <=> Formylanthranilate. L-Formylkynurenine + H2O <=> Formylanthranilate + L-Alanine (R03936, EC 3.7.1.3). Catalysed by kynureninase: I876_08030.
- Anthranilate <=> L-Kynurenine. L-Kynurenine + H2O <=> Anthranilate + L-Alanine (R00987, EC 3.7.1.3). Catalysed by kynureninase: I876_08030.
- 3-Hydroxyanthranilate <=> Cinnavalininate. 2 3-Hydroxyanthranilate + 4 Oxygen <=> Cinnavalininate + 2 Superoxide + 2 Hydrogen peroxide + 2 H+ (R02670, EC 1.11.1.21, 1.11.1.6). Catalysed by catalase: I876_02515, I876_12235; catalase-peroxidase: I876_16160, I876_16735.
- Nicotinate D-ribonucleotide <=> Deamino-NAD+. Deamino-NAD+ + H2O <=> AMP + Nicotinate D-ribonucleotide (R03004, EC 3.6.1.22, 3.6.1.9). Catalysed by NAD+ diphosphatase: I876_18145; nucleoside triphosphate diphosphatase: I876_03860.
- NAD+ <=> NADP+. ATP + NAD+ <=> ADP + NADP+ (R00104, EC 2.7.1.23). Catalysed by NAD+ kinase: I876_06965.
- NAD+ <=> NADP+. NADPH + NAD+ <=> NADP+ + NADH (R00112, EC 1.6.1.1). Catalysed by NAD(P) transhydrogenase: I876_16265.
- NAD+ <=> Nicotinamide. NAD+ + Histone N6-acetyl-L-lysine + H2O <=> Nicotinamide + Histone-L-lysine + O-Acetyl-ADP-ribose + H+ (R10633, EC 2.3.1.286). Catalysed by NAD-dependent protein deacetylase/lipoamidase: I876_10530.
- NAD+ <=> Nicotinamide. NAD+ + Protein N6-acetyl-L-lysine + H2O <=> Nicotinamide + Protein lysine + O-Acetyl-ADP-ribose + H+ (R10634, EC 2.3.1.286). Catalysed by NAD-dependent protein deacetylase/lipoamidase: I876_10530.
- NAD+ <=> NADP+. NADPH + NAD+ + H+ <=> NADP+ + NADH + H+ (R13176, EC 7.1.1.1). Catalysed by proton-translocating NAD(P)+ transhydrogenase subunit alpha: I876_18565, I876_18570; proton-translocating NAD(P)+ transhydrogenase subunit beta: I876_18560.
- dGDP <=> dGTP. dGTP + Pyruvate <=> dGDP + Phosphoenolpyruvate (R01858, EC 2.7.1.40). Catalysed by pyruvate kinase: I876_11875.
- dGDP <=> dGMP. ATP + dGMP <=> ADP + dGDP (R02090, EC 2.7.4.8). Catalysed by guanylate kinase: gmk.
- dCDP <=> dCMP. ATP + dCMP <=> ADP + dCDP (R01665, EC 2.7.4.25). Catalysed by CMP/dCMP kinase: I876_10800.
- 4-Methyl-2-oxopentanoate <=> L-Leucine. L-Leucine + H2O + NAD+ <=> 4-Methyl-2-oxopentanoate + Ammonia + NADH + H+ (R01088, EC 1.4.1.9). Catalysed by leucine dehydrogenase: I876_05650.
- Links Enzyme N6-(lipoyl)lysine + 4-Methyl-2-oxopentanoate and [Dihydrolipoyllysine-residue (2-methylpropanoyl)transferase] S-(3-methylbutanoyl)dihydrolipoyllysine. 4-Methyl-2-oxopentanoate + Enzyme N6-(lipoyl)lysine <=> [Dihydrolipoyllysine-residue (2-methylpropanoyl)transferase] S-(3-methylbutanoyl)dihydrolipoyllysine + CO2 (R01702, EC 1.2.4.4). Catalysed by 2-oxoisovalerate dehydrogenase E1 component subunit alpha: I876_10095; 2-oxoisovalerate dehydrogenase E1 component subunit beta: I876_10100.
- (Alginate)n <=> Oligouronide with 4-deoxy-alpha-L-erythro-hex-4-enopyranuronosyl group (R03706, EC 4.2.2.3). Catalysed by poly(beta-D-mannuronate) lyase: I876_16140.
- 2-(alpha-D-Mannosyl)-3-phosphoglycerate <=> 2-O-(alpha-D-Mannosyl)-D-glycerate. 2-(alpha-D-Mannosyl)-3-phosphoglycerate + H2O <=> 2-O-(alpha-D-Mannosyl)-D-glycerate + Orthophosphate (R05790, EC 3.1.3.70). Catalysed by mannosyl-3-phosphoglycerate phosphatase: I876_10975.
- L-Alanine <=> Pyruvate. L-Alanine + NAD+ + H2O <=> Pyruvate + Ammonia + NADH + H+ (R00396, EC 1.4.1.1). Catalysed by alanine dehydrogenase: I876_10765.
- L-Alanine <=> D-Alanine (R00401, EC 5.1.1.1). Catalysed by alanine racemase: I876_02870.
- Formate <=> CO2. Formate + NAD+ <=> H+ + CO2 + NADH (R00519, EC 1.17.1.9). Catalysed by formate dehydrogenase iron-sulfur subunit: I876_05030; formate dehydrogenase subunit gamma: I876_05045.
- 4-Guanidinobutanamide <=> 4-Guanidinobutanoate. 4-Guanidinobutanamide + H2O <=> 4-Guanidinobutanoate + Ammonia (R03180, EC 3.5.1.4). Catalysed by amidase: I876_07645, I876_18760.
- L-Arginine <=> D-Arginine (R00567, EC 5.1.1.10). Catalysed by amino-acid racemase: I876_19080.
- D-Arginine <=> 5-Guanidino-2-oxopentanoate. D-Arginine + 2-Oxo acid <=> 5-Guanidino-2-oxopentanoate + D-Amino acid (R02924, EC 2.6.1.21). Catalysed by D-alanine transaminase: I876_11285.
- Indole <=> L-Tryptophan. L-Serine + Indole <=> L-Tryptophan + H2O (R00674, EC 4.2.1.20). Catalysed by tryptophan synthase alpha chain: I876_06870; tryptophan synthase beta chain: I876_06875.
- Pyridoxal phosphate <=> Pyridoxamine phosphate. Pyridoxamine phosphate + H2O + Oxygen <=> Pyridoxal phosphate + Ammonia + Hydrogen peroxide (R00277, EC 1.4.3.5). Catalysed by pyridoxamine 5'-phosphate oxidase: I876_08320, I876_13015.
- 2-Dehydro-3-deoxy-D-gluconate <=> (4S)-4,6-Dihydroxy-2,5-dioxohexanoate. 2-Dehydro-3-deoxy-D-gluconate + NAD+ <=> (4S)-4,6-Dihydroxy-2,5-dioxohexanoate + NADH + H+ (R01542, EC 1.1.1.127). Catalysed by 2-dehydro-3-deoxy-D-gluconate 5-dehydrogenase: I876_11955.
- O-Phospho-L-serine <=> L-Cysteine. O-Phospho-L-serine + Hydrogen sulfide <=> L-Cysteine + Orthophosphate (R07274, EC 2.5.1.47). Catalysed by cysteine synthase: I876_05855, I876_11020.
- Thymine <=> Thymidine. Thymidine + Orthophosphate <=> Thymine + 2-Deoxy-D-ribose 1-phosphate (R01570, EC 2.4.2.2). Catalysed by purine/pyrimidine-nucleoside phosphorylase: I876_05500.
- Thymidine <=> dTMP. ATP + Thymidine <=> ADP + dTMP (R01567, EC 2.7.1.21). Catalysed by thymidine kinase: I876_13860.
- dTTP <=> dTMP. dTTP + H2O <=> dTMP + Diphosphate (R11323, EC 3.6.1.9, 3.6.1.-). Catalysed by nucleoside triphosphate diphosphatase: I876_03860; nucleoside triphosphate pyrophosphatase: I876_01190.
- dTMP <=> Thymine. dTMP + H2O <=> Thymine + 2-Deoxy-D-ribose 1-phosphate (R12956, EC 3.2.2.10). Catalysed by pyrimidine/purine-5'-nucleotide nucleosidase: I876_04730.
- Thymidine <=> dTMP. dTMP + H2O <=> Thymidine + Orthophosphate (R01569, EC 3.1.3.89). Catalysed by 5'-deoxynucleotidase: I876_11350, I876_11405, I876_11750.
- 7,8-Diaminononanoate <=> 8-Amino-7-(carboxyamino)nonanoate. 7,8-Diaminononanoate + CO2 <=> 8-Amino-7-(carboxyamino)nonanoate (R12933, EC 6.3.3.3). Catalysed by dethiobiotin synthetase: I876_06720.
- 3-Hydroxypimeloyl-CoA <=> 3-Oxopimeloyl-CoA. 3-Hydroxypimeloyl-CoA + NAD+ <=> 3-Oxopimeloyl-CoA + NADH + H+ (R05305, EC 1.1.1.35). Catalysed by 3-hydroxyacyl-CoA dehydrogenase / enoyl-CoA hydratase / 3-hydroxybutyryl-CoA epimerase: fadJ; 3-hydroxyacyl-CoA dehydrogenase / enoyl-CoA hydratase / 3-hydroxybutyryl-CoA epimerase / enoyl-CoA isomerase: fadB; 3-hydroxyacyl-CoA dehydrogenase: I876_08360.
- 3-Oxopimeloyl-CoA <=> Glutaryl-CoA. 3-Oxopimeloyl-CoA + CoA <=> Glutaryl-CoA + Acetyl-CoA (R05586, EC 2.3.1.16). Catalysed by acetyl-CoA acyltransferase: I876_08365, fadA, fadI.
- Biotin <=> Biotinyl-5'-AMP. ATP + Biotin <=> Diphosphate + Biotinyl-5'-AMP (R01074, EC 6.3.4.15). Catalysed by BirA family transcriptional regulator, biotin operon repressor / biotin---[acetyl-CoA-carboxylase] ligase: I876_16910.
- Biotinyl-5'-AMP <=> Holo-[carboxylase]. Biotinyl-5'-AMP + Apo-[carboxylase] <=> AMP + Holo-[carboxylase] (R05145, EC 6.3.4.15). Catalysed by BirA family transcriptional regulator, biotin operon repressor / biotin---[acetyl-CoA-carboxylase] ligase: I876_16910.
- Allantoate <=> (S)-Ureidoglycine. Allantoate + H2O <=> (S)-Ureidoglycine + Ammonia + CO2 (R02423, EC 3.5.3.9). Catalysed by allantoate deiminase: I876_07625.
- Urea <=> HCO3-. Urea + 2 H2O <=> HCO3- + 2 Ammonia (R13420, EC 3.5.1.5). Catalysed by urease subunit alpha: ureC (I876_14235); urease subunit beta: I876_14240; urease subunit gamma: ureA (I876_14245).
- HCO3- <=> CO2. HCO3- + H+ <=> CO2 + H2O (R10092, EC 4.2.1.1). Catalysed by carbonic anhydrase: I876_05515.
- (S)-Ureidoglycine <=> Glycine. (S)-Ureidoglycine + Glyoxylate <=> Glycine + Oxalureate (R10908, EC 2.6.1.112). Catalysed by (S)-ureidoglycine---glyoxylate transaminase: I876_07630.
- Maltose <=> D-Glucose. Amylose + n D-Glucose <=> n Maltose (R05196, EC 2.4.1.25). Catalysed by 4-alpha-glucanotransferase: malQ.
- 7,8-Dihydrobiopterin <=> Biopterin. 7,8-Dihydrobiopterin + NADP+ <=> Biopterin + NADPH + H+ (R12644, EC 1.5.1.33). Catalysed by pteridine reductase: I876_07680.
- Tetrahydrobiopterin <=> Biopterin. Tetrahydrobiopterin + 2 NADP+ <=> Biopterin + 2 NADPH + 2 H+ (R01812, EC 1.5.1.33). Catalysed by pteridine reductase: I876_07680.
- Tetrahydrobiopterin <=> 4a-Hydroxytetrahydrobiopterin. L-Phenylalanine + Tetrahydrobiopterin + Oxygen <=> L-Tyrosine + 4a-Hydroxytetrahydrobiopterin (R07211, EC 1.14.16.1). Catalysed by phenylalanine-4-hydroxylase: phhA.
- 4a-Hydroxytetrahydrobiopterin <=> Dihydrobiopterin. 4a-Hydroxytetrahydrobiopterin <=> Dihydrobiopterin + H2O (R04734, EC 4.2.1.96). Catalysed by 4a-hydroxytetrahydrobiopterin dehydratase: I876_08435.
- Tetrahydrobiopterin <=> 7,8-Dihydrobiopterin. Tetrahydrobiopterin + NADP+ <=> 7,8-Dihydrobiopterin + NADPH + H+ (R11765, EC 1.5.1.3, 1.5.1.33). Catalysed by dihydrofolate reductase: I876_03075; pteridine reductase: I876_07680.
- Naringenin <=> Naringenin 7-O-beta-D-glucoside. Naringenin 7-O-beta-D-glucoside + H2O <=> Naringenin + beta-D-Glucose (R13081, EC 3.2.1.21). Catalysed by beta-glucosidase: I876_18290; beta-glucosidase: I876_18300.
- (S)-4-Hydroxymandelonitrile <=> Dhurrin. Dhurrin + H2O <=> (S)-4-Hydroxymandelonitrile + beta-D-Glucose (R10035, EC 3.2.1.21). Catalysed by beta-glucosidase: I876_18290; beta-glucosidase: I876_18300.
- Reduced FMN <=> Prenylated FMNH2. Dimethylallyl phosphate + Reduced FMN <=> Prenylated FMNH2 + Orthophosphate (R11225, EC 2.5.1.129). Catalysed by flavin prenyltransferase: I876_00950.
- S-(Hydroxymethyl)glutathione <=> S-Formylglutathione. S-(Hydroxymethyl)glutathione + NAD+ <=> S-Formylglutathione + NADH + H+ (R06983, EC 1.1.1.284). Catalysed by S-(hydroxymethyl)glutathione dehydrogenase / alcohol dehydrogenase: I876_15030.
- S-Formylglutathione <=> Formate. S-Formylglutathione + H2O <=> Formate + Glutathione (R00527, EC 3.1.2.12). Catalysed by S-formylglutathione hydrolase: I876_16385.
- Molybdoenzyme molybdenum cofactor <=> Guanylyl molybdenum cofactor. Molybdoenzyme molybdenum cofactor + GTP <=> Guanylyl molybdenum cofactor + Diphosphate (R11581, EC 2.7.7.77). Catalysed by molybdenum cofactor guanylyltransferase: I876_08205.
- Molybdoenzyme molybdenum cofactor <=> Cytidylyl molybdenum cofactor. Molybdoenzyme molybdenum cofactor + CTP <=> Cytidylyl molybdenum cofactor + Diphosphate (R11582, EC 2.7.7.76). Catalysed by molybdenum cofactor cytidylyltransferase: I876_11005.
- Ureidoacrylate <=> Aminoacrylate. Ureidoacrylate + H2O <=> Aminoacrylate + Carbamate (R09980, EC 3.5.1.110). Catalysed by ureidoacrylate peracid hydrolase: I876_16625.
- 5-Oxoproline <=> L-Glutamate. ATP + 5-Oxoproline + 2 H2O <=> ADP + Orthophosphate + L-Glutamate (R00251, EC 3.5.2.9). Catalysed by 5-oxoprolinase (ATP-hydrolysing) subunit A: I876_11300.
- Propanoate <=> Propanoyl-CoA. ATP + Propanoate + CoA <=> AMP + Diphosphate + Propanoyl-CoA (R00925, EC 6.2.1.1, 6.2.1.17). Catalysed by acetyl-CoA synthetase: I876_16860; propionyl-CoA synthetase: I876_07035.
- Propanoate <=> Propanoyl phosphate. ATP + Propanoate <=> ADP + Propanoyl phosphate (R01353, EC 2.7.2.1). Catalysed by acetate kinase: I876_07080.
- D-Tagatose 6-phosphate <=> D-Tagatose 1,6-bisphosphate. D-Tagatose 6-phosphate + ATP <=> D-Tagatose 1,6-bisphosphate + ADP (R03236, EC 2.7.1.11). Catalysed by 6-phosphofructokinase 1: I876_09730.
- D-Tagatose 6-phosphate <=> D-Tagatose 1,6-bisphosphate. CTP + D-Tagatose 6-phosphate <=> CDP + D-Tagatose 1,6-bisphosphate (R03237, EC 2.7.1.11). Catalysed by 6-phosphofructokinase 1: I876_09730.
- D-Tagatose 6-phosphate <=> D-Tagatose 1,6-bisphosphate. UTP + D-Tagatose 6-phosphate <=> UDP + D-Tagatose 1,6-bisphosphate (R03238, EC 2.7.1.11). Catalysed by 6-phosphofructokinase 1: I876_09730.
- D-Tagatose 6-phosphate <=> D-Tagatose 1,6-bisphosphate. ITP + D-Tagatose 6-phosphate <=> IDP + D-Tagatose 1,6-bisphosphate (R03239, EC 2.7.1.11). Catalysed by 6-phosphofructokinase 1: I876_09730.
- myo-Inositol 4-phosphate <=> myo-Inositol. myo-Inositol 4-phosphate + H2O <=> myo-Inositol + Orthophosphate (R01186, EC 3.1.3.25). Catalysed by myo-inositol-1(or 4)-monophosphatase: I876_13450.
- Agmatine <=> N-Carbamoylputrescine. Agmatine + H2O <=> N-Carbamoylputrescine + Ammonia (R01416, EC 3.5.3.12). Catalysed by agmatine deiminase: I876_17980.
- N-Carbamoylputrescine <=> Putrescine. N-Carbamoylputrescine + H2O <=> Putrescine + CO2 + Ammonia (R01152, EC 3.5.1.53). Catalysed by N-carbamoylputrescine amidase: I876_17985.
- 4-Aminobutyraldehyde <=> 4-Aminobutanoate. 4-Aminobutyraldehyde + NADP+ + H2O <=> 4-Aminobutanoate + NADPH + H+ (R01986, EC 1.2.1.3). Catalysed by aldehyde dehydrogenase (NAD+): I876_02825.

Name of this pathway: Metabolic pathways - Alteromonas mediterranea U7
KEGG pathway amae01100
